# Cardiolipin Biosynthesis CL(16:0/18:2(9Z,11Z)/16:0/20:4(5Z,8Z,11Z,14Z)) (SMP0206343)

Organism: Homo sapiens
Category: Metabolic

## Description
Cardiolipin (CL) is an important component of the inner mitochondrial membrane where it constitutes about 20% of the total lipid composition. It is essential for the optimal function of numerous enzymes that are involved in mitochondrial energy metabolism (Wikipedia). Cardiolipin biosynthesis occurs mainly in the mitochondria, but there also exists an alternative synthesis route for CDP-diacylglycerol that takes place in the endoplasmic reticulum. This second route may supplement this pathway. All membrane-localized enzymes are coloured dark green in the image. First, dihydroxyacetone phosphate (or glycerone phosphate) from glycolysis is used by the cytosolic enzyme glycerol-3-phosphate dehydrogenase [NAD(+)] to synthesize sn-glycerol 3-phosphate. Second, the mitochondrial outer membrane enzyme glycerol-3-phosphate acyltransferase esterifies an acyl-group to the sn-1 position of sn-glycerol 3-phosphate to form 1-acyl-sn-glycerol 3-phosphate (lysophosphatidic acid or LPA). Third, the enzyme 1-acyl-sn-glycerol-3-phosphate acyltransferase converts LPA into phosphatidic acid (PA or 1,2-diacyl-sn-glycerol 3-phosphate) by esterifying an acyl-group to the sn-2 position of the glycerol backbone. PA is then transferred to the inner mitochondrial membrane to continue cardiolipin synthesis. Fourth, magnesium-dependent phosphatidate cytidylyltransferase catalyzes the conversion of PA into CDP-diacylglycerol. Fifth, CDP-diacylglycerol--glycerol-3-phosphate 3-phosphatidyltransferase synthesizes phosphatidylglycerophosphate (PGP). Sixth, phosphatidylglycerophosphatase and protein-tyrosine phosphatase dephosphorylates PGP to form phosphatidylglycerol (PG). Last, cardiolipin synthase catalyzes the synthesis of cardiolipin by transferring a phosphatidyl group from a second CDP-diacylglycerol to PG. It requires a divalent metal cation cofactor.

## Proteins
Glycerol-3-phosphate dehydrogenase [NAD(+)], cytoplasmic (GPD1, P21695); 1-Acyl-sn-glycerol-3-phosphate acyltransferase epsilon (AGPAT5, Q9NUQ2); Phosphatidate cytidylyltransferase 2 (CDS2, O95674); CDP-diacylglycerol--glycerol-3-phosphate 3-phosphatidyltransferase, mitochondrial (PGS1, Q32NB8); Phosphatidylglycerophosphatase and protein-tyrosine phosphatase 1 (PTPMT1, Q8WUK0); Cardiolipin synthase (CRLS1, Q9UJA2); Glycerol-3-phosphate acyltransferase

## Genes in the diagram
GPAM

## Metabolites
(9Z,11Z)-Octadecadienoyl-CoA; CDP-DG(16:0/20:4(5Z,8Z,11Z,14Z)); Coenzyme A; Cytidine monophosphate; Cytidine triphosphate; Dihydroxyacetone phosphate; Glycerol 3-phosphate; Hydrogen Ion; LysoPA(16:0/0:0); NAD; NADH; PG(16:0/16:0); Phosphate; Pyrophosphate; Water

## Reactions among these elements
1. Dihydroxyacetone phosphate + NADH => Glycerol 3-phosphate + NAD; catalysed by Glycerol-3-phosphate dehydrogenase [NAD(+)], cytoplasmic (GPD1)

## References
PMID 16678169, PMID 21173190, PMID 22409430, PMID 18238778, PMID 16460752, PMID 24549054, PMID 7772607, PMID 14702039, PMID 17974005